Generated by homology with MetaCyc database (JunGeng/Microbiota-D3): 1-butanol autotrophic biosynthesis (engineered)
Organism: Streptococcus parasanguinis ATCC 15912
4 reactions and 4 genes.

1. enolase;phosphoglycerate enolase;phosphopyruvate hydratase (2PGADEHYDRAT-RXN), EC 4.2.1.11
   2-phospho-D-glycerate <-> phosphoenolpyruvate + H2O  (system)
   Genes: eno

2. pyruvate kinase (PEPDEPHOS-RXN), EC 2.7.1.40
   ADP + phosphoenolpyruvate + H+ -> ATP + pyruvate  (system)
   Genes: pyk

3. pyruvate dehydrogenase (PYRUVDEH-RXN)
   CoA + NAD+ + pyruvate -> acetyl-CoA + CO2 + NADH  (system)
   Genes: HMPREF0833_RS02600

4. phosphoglycerate kinase;3-phosphoglycerate kinase (PHOSGLYPHOS-RXN), EC 2.7.2.3
   ATP + 3-phospho-D-glycerate <-> ADP + 3-phospho-D-glyceroyl-phosphate  (system)
   Genes: HMPREF0833_RS06185

Genes: eno, HMPREF0833_RS02600, HMPREF0833_RS06185, pyk